# Biotin metabolism - Vibrio vulnificus CMCP6
KEGG pathway vvu00780
Organism: Vibrio vulnificus CMCP6 (Prokaryotes > Bacteria > other Gammaproteobacteria > Vibrio)
The steps and any description are KEGG's general ones. This genome's genes are matched to them by orthology.
Class: Metabolism > Metabolism of cofactors and vitamins

Biotin (vitamin H or vitamin B7) is the essential cofactor of biotin-dependent carboxylases, such as pyruvate carboxylase and acetyl-CoA carboxylase. Mammals cannot synthesize biotin, while in bacteria, fungi, and plants it is synthesized from pimelate thioester through different pathways. In E. coli and many organisms, pimelate thioester is derived from malonyl-ACP. The pathway starts with the methylation to malonyl-ACP methyl ester, followed by the fatty acid chain elongation cycle to form pimeloyl-ACP methyl ester, which is then demethylated to form pimeloyl-ACP. Pimeloyl-ACP is converted to biotin through the final four steps in the biotin bicyclic ring assembly, which are conserved among biotin-producing organisms. In B. subtilis, biotin is derived from pimeloyl-ACP formed by oxidative cleavage of long-chain acyl-ACPs. Some bacteria synthesize biotin from pimeloyl-CoA derived from pimelate. Biotin is covalently attached to biotin-dependent carboxylase by biotin protein ligase, also known as holocarboxylase synthase in mammals, to form an active holocarboxylase. After degradation of the biotinylated carboxylase into biocytin, it is further degraded by biotinidase to release free biotin, which is recycled in holocarboxylase synthesis. Biotin is catabolized by beta-oxidation of the valeric acid side chain or oxidation of sulfur in the heterocyclic ring.

Biotin biosynthesis, pimeloyl-ACP/CoA => biotin (module M00123, complete in this genome):
(1) Pimeloyl-[acyl-carrier protein] => 8-Amino-7-oxononanoate. Pimeloyl-[acyl-carrier protein] + L-Alanine <=> 8-Amino-7-oxononanoate + Acyl-carrier protein + CO2 (R10124, EC 2.3.1.47). Catalysed by 8-amino-7-oxononanoate synthase: bioF (VV1_2942).
(2) New starting compound: Pimeloyl-CoA => 8-Amino-7-oxononanoate. Pimeloyl-CoA + L-Alanine <=> 8-Amino-7-oxononanoate + CoA + CO2 (R03210, EC 2.3.1.47). Catalysed by 8-amino-7-oxononanoate synthase: bioF.
(3) 8-Amino-7-oxononanoate => 7,8-Diaminononanoate. S-Adenosyl-L-methionine + 8-Amino-7-oxononanoate <=> S-Adenosyl-4-methylthio-2-oxobutanoate + 7,8-Diaminononanoate (R03231, EC 2.6.1.62). Catalysed by adenosylmethionine---8-amino-7-oxononanoate aminotransferase: bioA (VV1_2944).
(4) 7,8-Diaminononanoate => Dethiobiotin. ATP + 7,8-Diaminononanoate + CO2 <=> ADP + Orthophosphate + Dethiobiotin (R03182, EC 6.3.3.3). Catalysed by dethiobiotin synthetase: bioD (VV1_2940).
(5) Dethiobiotin => Biotin. Dethiobiotin + Sulfur donor + 2 S-Adenosyl-L-methionine + 2 e- + 2 H+ <=> Biotin + 2 L-Methionine + 2 5'-Deoxyadenosine (R01078, EC 2.8.1.6). Catalysed by biotin synthase: bioB (VV1_2943).

Pimeloyl-ACP biosynthesis, BioC-BioH pathway, malonyl-ACP => pimeloyl-ACP (module M00572, partly present):
(1) Malonyl-[acyl-carrier protein] => Malonyl-[acp] methyl ester. S-Adenosyl-L-methionine + Malonyl-[acyl-carrier protein] <=> S-Adenosyl-L-homocysteine + Malonyl-[acp] methyl ester (R09543, EC 2.1.1.197). Catalysed by malonyl-CoA O-methyltransferase: VV1_2941.
(2) Malonyl-[acp] methyl ester => 3-Ketoglutaryl-[acp] methyl ester. Malonyl-[acp] methyl ester + Malonyl-[acyl-carrier protein] <=> 3-Ketoglutaryl-[acp] methyl ester + CO2 + Acyl-carrier protein (R10115, EC 2.3.1.179, 2.3.1.41). Catalysed by 3-oxoacyl-[acyl-carrier-protein] synthase I: VV1_0058, VV1_1986; 3-oxoacyl-[acyl-carrier-protein] synthase II: VV1_0061.
(3) 3-Ketoglutaryl-[acp] methyl ester => 3-Hydroxyglutaryl-[acp] methyl ester. 3-Ketoglutaryl-[acp] methyl ester + NADPH + H+ <=> 3-Hydroxyglutaryl-[acp] methyl ester + NADP+ (R10116, EC 1.1.1.100). Catalysed by 3-oxoacyl-[acyl-carrier protein] reductase: fabG (VV1_3009), VV2_0488, VV1_0060.
(4) 3-Hydroxyglutaryl-[acp] methyl ester => Enoylglutaryl-[acp] methyl ester. 3-Hydroxyglutaryl-[acp] methyl ester <=> Enoylglutaryl-[acp] methyl ester + H2O (R10117, EC 4.2.1.59). Catalysed by 3-hydroxyacyl-[acyl-carrier-protein] dehydratase: fabZ (VV1_1871).
(5) Enoylglutaryl-[acp] methyl ester => Glutaryl-[acp] methyl ester. Reaction R10118. No gene is listed for this step.
(6) Glutaryl-[acp] methyl ester => 3-Ketopimeloyl-[acp] methyl ester. Glutaryl-[acp] methyl ester + Malonyl-[acyl-carrier protein] <=> 3-Ketopimeloyl-[acp] methyl ester + CO2 + Acyl-carrier protein (R10119, EC 2.3.1.179, 2.3.1.41). Catalysed by 3-oxoacyl-[acyl-carrier-protein] synthase I: VV1_0058, VV1_1986; 3-oxoacyl-[acyl-carrier-protein] synthase II: VV1_0061.
(7) 3-Ketopimeloyl-[acp] methyl ester => 3-Hydroxypimeloyl-[acp] methyl ester. 3-Ketopimeloyl-[acp] methyl ester + NADPH + H+ <=> 3-Hydroxypimeloyl-[acp] methyl ester + NADP+ (R10120, EC 1.1.1.100). Catalysed by 3-oxoacyl-[acyl-carrier protein] reductase: fabG, VV2_0488, VV1_0060.
(8) 3-Hydroxypimeloyl-[acp] methyl ester => Enoylpimeloyl-[acp] methyl ester. 3-Hydroxypimeloyl-[acp] methyl ester <=> Enoylpimeloyl-[acp] methyl ester + H2O (R10121, EC 4.2.1.59). Catalysed by 3-hydroxyacyl-[acyl-carrier-protein] dehydratase: fabZ.
(9) Enoylpimeloyl-[acp] methyl ester => Pimeloyl-[acyl-carrier protein] methyl ester. Reaction R10122. No gene is listed for this step.
(10) Pimeloyl-[acyl-carrier protein] methyl ester => Pimeloyl-[acyl-carrier protein]. Pimeloyl-[acyl-carrier protein] methyl ester + H2O <=> Pimeloyl-[acyl-carrier protein] + Methanol (R09725, EC 3.1.1.85). Catalysed by pimeloyl-[acyl-carrier protein] methyl ester esterase: bioH (VV1_0862).

Further reactions:
- 8-Amino-7-(carboxyamino)nonanoate => Dethiobiotin. 8-Amino-7-(carboxyamino)nonanoate + ATP <=> Dethiobiotin + ADP + Orthophosphate (R12934, EC 6.3.3.3). Catalysed by dethiobiotin synthetase: bioD.
- Biotin => Biotinyl-5'-AMP. ATP + Biotin <=> Diphosphate + Biotinyl-5'-AMP (R01074, EC 6.3.4.15). Catalysed by BirA family transcriptional regulator, biotin operon repressor / biotin---[acetyl-CoA-carboxylase] ligase: VV1_1198.
- Biotinyl-5'-AMP => Holo-[carboxylase]. Biotinyl-5'-AMP + Apo-[carboxylase] <=> AMP + Holo-[carboxylase] (R05145, EC 6.3.4.15). Catalysed by BirA family transcriptional regulator, biotin operon repressor / biotin---[acetyl-CoA-carboxylase] ligase: VV1_1198.

Modules complete in this genome:
- Biotin biosynthesis, pimeloyl-ACP/CoA => biotin (M00123)
